Lactobacillus delbrueckii subsp. delbrueckii DSM 20074 = JCM 1012 (Tjmoutinho/Lactobacillus): Reactions with no subsystem (part 1 of 2)
Organism: Lactobacillus delbrueckii subsp. delbrueckii DSM 20074 = JCM 1012
264 reactions and 185 genes.

reaction | equation | compartment | EC | gene rule | PMID
N-Acyl-L-aspartate amidohydrolase | H2O + N-Acyl-L-aspartate <-> L-Aspartate + Carboxylic acid | cytosol | 3.5.1.15 | 1423823_._4_._peg_._1853 | -
aminopeptidase | H2O + gly-asp-L <-> Glycine + L-Aspartate | cytosol | 3.4.13.18 | 1423823_._4_._peg_._75 or 1423823_._4_._peg_._868 | -
Gly-Phe aminopeptidase | H2O + Gly-Phe <-> Glycine + L-Phenylalanine | cytosol | 3.4.11.2 | 1423823_._4_._peg_._75 or 1423823_._4_._peg_._868 | -
aminopeptidase | H2O + L-alanylglycine <-> Glycine + L-Alanine | cytosol | 3.4.13.18 | 1423823_._4_._peg_._75 or 1423823_._4_._peg_._868 | -
Gly-Try aminopeptidase | H2O + Gly-Tyr <-> Glycine + L-Tyrosine | cytosol | 3.4.11.2 | 1423823_._4_._peg_._75 or 1423823_._4_._peg_._868 | -
aminopeptidase | H2O + Gly-Gln <-> Glycine + L-Glutamine | cytosol | 3.4.13.18 | 1423823_._4_._peg_._75 or 1423823_._4_._peg_._868 | -
Gly-Cys aminopeptidase | H2O + Gly-Cys <-> Glycine + L-Cysteine | cytosol | 3.4.11.2 | 1423823_._4_._peg_._75 or 1423823_._4_._peg_._868 | -
methionyl aminopeptidase | H2O + gly-glu-L <-> L-Glutamate + Glycine | cytosol | - | 1423823_._4_._peg_._75 or 1423823_._4_._peg_._868 | -
10-Formyltetrahydrofolate:L-glutamate ligase (ADP-forming) | ATP + L-Glutamate + 10-Formyltetrahydrofolate -> ADP + Phosphate + H+ + 10-Formyl-THF-L-glutamate | cytosol | 6.3.2.12, 6.3.2.17 | 1423823_._4_._peg_._237 and 1423823_._4_._peg_._237 | -
methionyl aminopeptidase | H2O + ala-L-glu-L <-> L-Glutamate + L-Alanine | cytosol | - | 1423823_._4_._peg_._75 or 1423823_._4_._peg_._868 | -
ATP:L-glutamate 1-phosphotransferase | ATP + L-Glutamate + H+ <-> ADP + L-Glutamyl 1-phosphate | cytosol | 2.7.2.13 | 1423823_._4_._peg_._152 | -
GramPositiveBiomass auto biomass | 41.2914 ATP + 0.00793966 NAD + 0.00793966 NADP + 0.00793966 CoA + 0.00793966 FAD + 0.00793966 Pyridoxal phosphate + 0.00793966 S-Adenosyl-L-methionine + 0.261005 L-Glutamate + 0.00793966 Heme + 0.00793966 Mn2+ + 0.409331 Glycine + 0.00793966 Zn2+ + 0.267561 L-Alanine + 0.0424026 GTP + 0.323695 L-Lysine + 0.148326 L-Aspartate + 0.00793966 GSH + 0.00793966 Sulfate + 0.193398 L-Arginine + 0.0261242 CTP + 0.261005 L-Glutamine + 0.216753 L-Serine + 0.00793966 TPP + 0.00793966 Cu2+ + 0.113498 L-Methionine + 0.0282247 UTP + 0.00793966 Ca2+ + 0.0544956 L-Tryptophan + 0.176189 L-Phenylalanine + 41.257 H+ + 0.11104 L-Tyrosine + 0.056954 L-Cysteine + 0.00793966 Tetrahydrofolate + 0.00793966 Cl- + 0.34746 L-Leucine + 0.0135362 dATP + 0.00793966 Putrescine + 0.0819482 L-Histidine + 0.161028 L-Proline + 0.148326 L-Asparagine + 0.00793966 Co2+ + 0.307716 L-Valine + 0.186842 L-Threonine + 0.00793966 Calomide + 0.00793966 10-Formyltetrahydrofolate + 0.00793966 K+ + 0.00793966 Riboflavin + 0.0133373 dGTP + 0.00793966 Mg + 0.00793966 Spermidine + 0.270429 L-Isoleucine + 0.00793966 5-Methyltetrahydrofolate + 0.0133373 dCTP + 0.0135362 TTP + 0.00793966 Siroheme + 0.00180606 Bactoprenyl diphosphate + 0.00793966 Fe2+ + 0.00793966 fe3 + 0.00180606 tcam + 0.00793966 ACP + 0.00793966 2-Demethylmenaquinone 8 + 0.00793966 Menaquinone 8 + 0.00858713 phosphatidylethanolamine dioctadecanoyl + 0.00858713 Phosphatidylglycerol dioctadecanoyl + 0.00793966 Ubiquinone-8 + 0.00180606 Peptidoglycan polymer (n subunits) + 0.00180606 glycerol teichoic acid (n=45), linked, unsubstituted + 0.00180606 glycerol teichoic acid (n=45), linked, D-ala substituted + 0.00180606 glycerol teichoic acid (n=45), linked, glucose substituted + 0.00858713 Diisoheptadecanoylphosphatidylethanolamine + 0.00858713 Dianteisoheptadecanoylphosphatidylethanolamine + 0.00858713 Diisoheptadecanoylphosphatidylglycerol + 0.00858713 Dianteisoheptadecanoylphosphatidylglycerol + 0.00180606 Stearoyllipoteichoic acid (n=24), linked, unsubstituted + 0.00180606 Isoheptadecanoyllipoteichoic acid (n=24), linked, unsubstituted + 0.00180606 Anteisoheptadecanoyllipoteichoic acid (n=24), linked, unsubstituted + 0.00180606 Stearoyllipoteichoic acid (n=24), linked, glucose substituted + 0.00180606 Isoheptadecanoyllipoteichoic acid (n=24), linked, glucose substituted + 0.00180606 Anteisoheptadecanoyllipoteichoic acid (n=24), linked, glucose substituted + 0.00180606 Stearoyllipoteichoic acid (n=24), linked, N-acetyl-D-glucosamine + 0.00180606 Isoheptadecanoyllipoteichoic acid (n=24), linked, N-acetyl-D-glucosamine + 0.00180606 Anteisoheptadecanoyllipoteichoic acid (n=24), linked, N-acetyl-D-glucosamine + 0.00180606 Stearoyllipoteichoic acid (n=24), linked, D-alanine substituted + 0.00180606 Isoheptadecanoyllipoteichoic acid (n=24), linked, D-alanine substituted + 0.00180606 Anteisoheptadecanoyllipoteichoic acid (n=24), linked, D-alanine substituted + 0.00858713 Stearoylcardiolipin (B. subtilis) + 0.00858713 Isoheptadecanoylcardiolipin (B. subtilis) + 0.00858713 Anteisoheptadecanoylcardiolipin (B. subtilis) + Protein biosynthesis + DNA replication + RNA transcription -> 45.354 H2O + 41.257 ADP + 41.2491 Phosphate + 0.184893 PPi + 0.00793966 Dimethylbenzimidazole + 0.00793966 Cobinamide + Biomass + 0.00793966 apo-ACP + 0.00722423 Peptidoglycan polymer (n-1 subunits) | cytosol | - | - | -
Peptidoglycan subunit synthesis | Undecaprenyl-diphospho-N-acetylmuramoyl--N-acetylglucosamine-L-ala-D-glu-meso-2-6-diaminopimeloyl-D-ala-D-ala + Peptidoglycan polymer (n-1 subunits) <-> Bactoprenyl diphosphate + Peptidoglycan polymer (n subunits) | cytosol | - | 1423823_._4_._peg_._486 or 1423823_._4_._peg_._987 | -
Teichoic acid (glucose substituted) export | Prenol-45n teichoic acid-glucose substituted + Peptidoglycan polymer (n-1 subunits) -> H+ + Undecaprenylphosphate + glycerol teichoic acid (n=45), linked, glucose substituted | cytosol | 3.6.3.40 | - | -
Teichoic acid (D-alanine substituted) export | Prenol-45n teichoic acid-alanine substituted + Peptidoglycan polymer (n-1 subunits) -> H+ + Undecaprenylphosphate + glycerol teichoic acid (n=45), linked, D-ala substituted | cytosol | 3.6.3.40 | - | -
Teichoic acid (unsubstituted) export | Prenol-45n teichoic acid + Peptidoglycan polymer (n-1 subunits) -> H+ + Undecaprenylphosphate + glycerol teichoic acid (n=45), linked, unsubstituted | cytosol | 3.6.3.40 | - | -
methionyl aminopeptidase | H2O + ala-L-Thr-L <-> L-Alanine + L-Threonine | cytosol | - | 1423823_._4_._peg_._75 or 1423823_._4_._peg_._868 | -
aminopeptidase | H2O + Ala-Gln <-> L-Alanine + L-Glutamine | cytosol | 3.4.13.18 | 1423823_._4_._peg_._75 or 1423823_._4_._peg_._868 | -
aminopeptidase | H2O + ala-L-asp-L <-> L-Alanine + L-Aspartate | cytosol | 3.4.13.18 | 1423823_._4_._peg_._75 or 1423823_._4_._peg_._868 | -
aminopeptidase | H2O + Ala-His <-> L-Alanine + L-Histidine | cytosol | 3.4.13.18 | 1423823_._4_._peg_._75 or 1423823_._4_._peg_._868 | -
methionyl aminopeptidase | H2O + H+ + met-L-ala-L <-> L-Alanine + L-Methionine | cytosol | - | 1423823_._4_._peg_._75 or 1423823_._4_._peg_._868 | -
aminopeptidase | H2O + Gly-Met <-> Glycine + L-Methionine | cytosol | 3.4.13.18 | 1423823_._4_._peg_._75 or 1423823_._4_._peg_._868 | -
Gly-Leu aminopeptidase | H2O + Gly-Leu <-> Glycine + L-Leucine | cytosol | 3.4.11.2 | 1423823_._4_._peg_._75 or 1423823_._4_._peg_._868 | -
Glycodeoxycholate amidohydrolase | H2O + Glycodeoxycholate <-> Glycine + Deoxycholate | cytosol | 3.5.1.24 | 1423823_._4_._peg_._1772 or 1423823_._4_._peg_._1980 | -
methionyl aminopeptidase | H2O + gly-asn-L <-> Glycine + L-Asparagine | cytosol | - | 1423823_._4_._peg_._75 or 1423823_._4_._peg_._868 | -
Taurodeoxycholate amidohydrolase | H2O + Taurodeoxycholate <-> Taurine + Deoxycholate | cytosol | 3.5.1.24 | 1423823_._4_._peg_._1772 or 1423823_._4_._peg_._1980 | -
thiazole phosphate synthesis | ATP + L-Tyrosine + L-Cysteine + 1-deoxy-D-xylulose5-phosphate -> H2O + CO2 + PPi + AMP + L-Alanine + 2 H+ + 4-Methyl-5--2-phosphoethyl-thiazole + 4-Hydroxy-benzylalcohol | cytosol | - | 1423823_._4_._peg_._263 | -
O-Succinyl-L-homoserine succinate-lyase (adding cysteine) | Succinate + H+ + Cystathionine <-> L-Cysteine + O-Succinyl-L-homoserine | cytosol | 2.5.1.48 | 1423823_._4_._peg_._872 | -
O-Acylcarnitine acylhydrolase | H2O + O-Acylcarnitine <-> Carboxylic acid + H+ + Carnitine | cytosol | 3.1.1.28 | 1423823_._4_._peg_._108 | -
rxn07056 | H2O + Amide <-> NH3 + Carboxylic acid | cytosol | 3.5.1.1, 3.5.1.12, 3.5.1.19 | 1423823_._4_._peg_._440 | -
isohexadecanoyl-lipoteichoic acid synthesis (n=24), linked, unsubstituted | 24 CDPglycerol + Diglucosyl-1,2 diisohexadecanoylglycerol <-> 24 CMP + 24 H+ + Isohexadecanoyllipoteichoic acid (n=24), linked, unsubstituted | cytosol | 2.7.8.12 | 1423823_._4_._peg_._1968 | -
isohexadecanoyl-lipoteichoic acid synthesis (n=24), unlinked, D-alanine substituted | 24 ATP + 24 D-Alanine + Isohexadecanoyllipoteichoic acid (n=24), linked, unsubstituted -> 24 PPi + 24 AMP + 48 H+ + Isohexadecanoyllipoteichoic acid (n=24), linked, D-alanine substituted | cytosol | - | 1423823_._4_._peg_._1510 | -
isohexadecanoyl-lipoteichoic acid synthesis (n=24), linked, glucose substituted | 24 UDP-glucose + Isohexadecanoyllipoteichoic acid (n=24), linked, unsubstituted <-> 24 UDP + Isohexadecanoyllipoteichoic acid (n=24), linked, glucose substituted | cytosol | 2.4.1.52 | 1423823_._4_._peg_._1971 | -
[Acyl-carrier-protein] acetyltransferase | CoA + Myristoyl-ACP <-> Myristoyl-CoA + ACP | cytosol | - | 1423823_._4_._peg_._408 | -
stearyl-ACP:[acyl-carrier-protein] transferase | CoA + H+ + Octodecanoyl-ACP <-> strcoa + ACP | cytosol | 2.3.1.3 | 1423823_._4_._peg_._408 | -
13-methyl-tetra-decanoyl-ACP:[acyl-carrier-protein] transferase | CoA + 2 H+ + 13-methyl-tetra-decanoyl-ACP <-> fa3coa + ACP | cytosol | 2.3.1.0 | 1423823_._4_._peg_._408 | -
2-methylbutanoyl-CoA:[acyl-carrier-protein] transferase | 2-Methylbutyryl-CoA + ACP <-> CoA + H+ + 2-methylbutyryl-ACP | cytosol | 2.3.1.0 | 1423823_._4_._peg_._408 | -
4-methyl-3-oxo-hexanoyl-ACP:malonyl-[acyl-carrier-protein] C-acyltransferase (decarboxylating) | Malonyl-acyl-carrierprotein- + 2-methylbutyryl-ACP -> CO2 + ACP + 4-methyl-3-oxo-hexanoyl-ACP | cytosol | 2.3.1.0 | 1423823_._4_._peg_._405 and 1423823_._4_._peg_._410 | -
2-methylpropionyl-CoA:[acyl-carrier-protein] transferase | Isobutyryl-CoA + ACP <-> CoA + H+ + isobutyryl-ACP | cytosol | 2.3.1.0 | 1423823_._4_._peg_._408 | -
2-methylpropionyl-ACP:malonyl-[acyl-carrier-protein] C-acyltransferase (decarboxylating) | Malonyl-acyl-carrierprotein- + isobutyryl-ACP -> CO2 + ACP + 4-methyl-3-oxo-pentanoyl-ACP | cytosol | 2.3.1.0 | 1423823_._4_._peg_._405 and 1423823_._4_._peg_._410 | -
14-methyl-hexa-decanoyl-ACP:[acyl-carrier-protein] transferase | CoA + 2 H+ + 14-methyl-hexa-decanoyl-ACP <-> fa12coa + ACP | cytosol | 2.3.1.0 | 1423823_._4_._peg_._408 | -
anteisoheptadecanoyl-1-acylglycerol-3-phosphate O-acyltransferase | fa12coa + 1-anteisoheptadecanoyl-sn-glycerol 3-phosphate -> CoA + H+ + 1,2-dianteisoheptadecanoyl-sn-glycerol 3-phosphate | cytosol | 2.3.1.51 | - | -
anteisoheptadecanoyl-phosphatidate cytidylyltransferase | CTP + 1,2-dianteisoheptadecanoyl-sn-glycerol 3-phosphate <-> PPi + H+ + CDP-1,2-dianteisoheptadecanoylglycerol | cytosol | 2.7.7.41 | 1423823_._4_._peg_._792 | -
anteisoheptadecanoyl-CDPdiacylglycerol:sn-glycerol-3-phosphate 3-phosphatidyltransferase | Glycerol-3-phosphate + CDP-1,2-dianteisoheptadecanoylglycerol <-> CMP + Dianteisoheptadecanoylphosphatidylglycerophosphate | cytosol | 2.7.8.5 | 1423823_._4_._peg_._119 | -
anteisoheptadecanoyl-Phosphatidylglycerophosphate phosphohydrolase | H2O + Dianteisoheptadecanoylphosphatidylglycerophosphate -> Phosphate + H+ + Dianteisoheptadecanoylphosphatidylglycerol | cytosol | 3.1.3.27 | - | -
anteisoheptadecanoyl-cardiolipin synthase | 2 Dianteisoheptadecanoylphosphatidylglycerol -> Glycerol + Anteisoheptadecanoylcardiolipin (B. subtilis) | cytosol | - | - | -
Glycerophosphodiester phosphodiesterase (Glycerophosphoglycerol) | H2O + Glycerophosphoglycerol <-> H+ + Glycerol-3-phosphate + Glycerol | cytosol | 3.1.4.46 | 1423823_._4_._peg_._1284 | -
isopentadecanoyl-CDPdiacylglycerol:sn-glycerol-3-phosphate 3-phosphatidyltransferase | Glycerol-3-phosphate + CDP-1,2-diisopentadecanoylglycerol <-> CMP + Diisopentadecanoylphosphatidylglycerophosphate | cytosol | 2.7.8.5 | 1423823_._4_._peg_._119 | -
anteisopentadecanoyl-CDPdiacylglycerol:sn-glycerol-3-phosphate 3-phosphatidyltransferase | Glycerol-3-phosphate + CDP-1,2-dianteisopentadecanoylglycerol <-> CMP + Dianteisopentadecanoylphosphatidylglycerophosphate | cytosol | 2.7.8.5 | 1423823_._4_._peg_._119 | -
Phosphatidylglycerol synthase (n-C16:0) | Glycerol-3-phosphate + CDP-1,2-dihexadecanoylglycerol <-> CMP + Phosphatidylglycerophosphate dihexadecanoyl | cytosol | 2.7.8.5 | 1423823_._4_._peg_._119 | -
Phosphatidylglycerol synthase (n-C18:1) | Glycerol-3-phosphate + CDP-1,2-dioctadec-11-enoylglycerol <-> CMP + Phosphatidylglycerophosphate dioctadec-11-enoyl | cytosol | 2.7.8.5 | 1423823_._4_._peg_._119 | -
isohexadecanoyl-CDPdiacylglycerol:sn-glycerol-3-phosphate 3-phosphatidyltransferase | Glycerol-3-phosphate + CDP-1,2-diisohexadecanoylglycerol <-> CMP + Diisohexadecanoylphosphatidylglycerophosphate | cytosol | 2.7.8.5 | 1423823_._4_._peg_._119 | -
Phosphatidylglycerol synthase (n-C18:0) | Glycerol-3-phosphate + CDP-1,2-dioctadecanoylglycerol <-> CMP + Phosphatidylglycerophosphate dioctadecanoyl | cytosol | 2.7.8.5 | 1423823_._4_._peg_._119 | -
Phosphatidylglycerol synthase (n-C14:1) | Glycerol-3-phosphate + CDP-1,2-ditetradec-7-enoylglycerol <-> CMP + Phosphatidylglycerophosphate ditetradec-7-enoyl | cytosol | 2.7.8.5 | 1423823_._4_._peg_._119 | -
Phosphatidylglycerol synthase (n-C14:0) | Glycerol-3-phosphate + CDP-1,2-ditetradecanoylglycerol <-> CMP + Phosphatidylglycerophosphate ditetradecanoyl | cytosol | 2.7.8.5 | 1423823_._4_._peg_._119 | -
isoheptadecanoyl-CDPdiacylglycerol:sn-glycerol-3-phosphate 3-phosphatidyltransferase | Glycerol-3-phosphate + CDP-1,2-diisoheptadecanoylglycerol <-> CMP + Diisoheptadecanoylphosphatidylglycerophosphate | cytosol | 2.7.8.5 | 1423823_._4_._peg_._119 | -
isoheptadecanoyl-Phosphatidylglycerophosphate phosphohydrolase | H2O + Diisoheptadecanoylphosphatidylglycerophosphate -> Phosphate + H+ + Diisoheptadecanoylphosphatidylglycerol | cytosol | 3.1.3.27 | - | -
isoheptadecanoyl-cardiolipin synthase | 2 Diisoheptadecanoylphosphatidylglycerol -> Glycerol + Isoheptadecanoylcardiolipin (B. subtilis) | cytosol | - | - | -
isotetradecanoyl-CDPdiacylglycerol:sn-glycerol-3-phosphate 3-phosphatidyltransferase | Glycerol-3-phosphate + CDP-1,2-diisotetradecanoylglycerol <-> CMP + Diisotetradecanoylphosphatidylglycerophosphate | cytosol | 2.7.8.5 | 1423823_._4_._peg_._119 | -
Phosphatidylglycerol synthase (n-C12:0) | Glycerol-3-phosphate + CDP-1,2-didodecanoylglycerol <-> CMP + Phosphatidylglycerophosphate didodecanoyl | cytosol | 2.7.8.5 | 1423823_._4_._peg_._119 | -
Phosphatidylglycerol synthase (n-C16:1) | Glycerol-3-phosphate + CDP-1,2-dihexadec-9-enoylglycerol <-> CMP + Phosphatidylglycerophosphate dihexadec-9-enoyl | cytosol | 2.7.8.5 | 1423823_._4_._peg_._119 | -
isoheptadecanoyl-glycerol-3-phosphate O-acyltransferase | Glycerol-3-phosphate + fa11coa -> CoA + 1-isoheptadecanoyl-sn-glycerol 3-phosphate | cytosol | 2.3.1.15 | - | -
isoheptadecanoyl-1-acylglycerol-3-phosphate O-acyltransferase | fa11coa + 1-isoheptadecanoyl-sn-glycerol 3-phosphate -> CoA + H+ + 1,2-diisoheptadecanoyl-sn-glycerol 3-phosphate | cytosol | 2.3.1.51 | - | -
isoheptadecanoyl-phosphatidate cytidylyltransferase | CTP + 1,2-diisoheptadecanoyl-sn-glycerol 3-phosphate <-> PPi + H+ + CDP-1,2-diisoheptadecanoylglycerol | cytosol | 2.7.7.41 | 1423823_._4_._peg_._792 | -
isoheptadecanoyl-CDPdiacylglycerol-serine O-phosphatidyltransferase | L-Serine + CDP-1,2-diisoheptadecanoylglycerol -> CMP + 2 H+ + Diisoheptadecanoylphosphatidylserine | cytosol | 2.7.8.8 | - | -
isoheptadecanoyl-phosphatidylserine decarboxylase | 2 H+ + Diisoheptadecanoylphosphatidylserine -> CO2 + Diisoheptadecanoylphosphatidylethanolamine | cytosol | 4.1.1.65 | - | -
isoheptadecanoyl-Diacylglycerol kinase | ADP + 1,2-diisoheptadecanoyl-sn-glycerol 3-phosphate -> ATP + 1,2-Diisoheptadecanoyl-sn-glycerol | cytosol | 2.7.1.107 | - | -
isoheptadecanoyl-UDP-glucosyltransferase (monoglucosyl) | UDP-glucose + 1,2-Diisoheptadecanoyl-sn-glycerol -> UDP + Monoglucosyl-1,2 diisoheptadecanoylglycerol | cytosol | - | - | -
isoheptadecanoyl-UDP-glucosyltransferase (diglucosyl) | UDP-glucose + Monoglucosyl-1,2 diisoheptadecanoylglycerol -> UDP + Diglucosyl-1,2 diisoheptadecanoylglycerol | cytosol | - | - | -
isoheptadecanoyl-lipoteichoic acid synthesis (n=24), linked, unsubstituted | 24 CDPglycerol + Diglucosyl-1,2 diisoheptadecanoylglycerol <-> 24 CMP + 24 H+ + Isoheptadecanoyllipoteichoic acid (n=24), linked, unsubstituted | cytosol | 2.7.8.12 | 1423823_._4_._peg_._1968 | -
isoheptadecanoyl-lipoteichoic acid synthesis (n=24), linked, glucose substituted | 24 UDP-glucose + Isoheptadecanoyllipoteichoic acid (n=24), linked, unsubstituted <-> 24 UDP + Isoheptadecanoyllipoteichoic acid (n=24), linked, glucose substituted | cytosol | 2.4.1.52 | 1423823_._4_._peg_._1971 | -
isoheptadecanoyl-lipoteichoic acid synthesis (n=24), unlinked, D-alanine substituted | 24 ATP + 24 D-Alanine + Isoheptadecanoyllipoteichoic acid (n=24), linked, unsubstituted -> 24 PPi + 24 AMP + 48 H+ + Isoheptadecanoyllipoteichoic acid (n=24), linked, D-alanine substituted | cytosol | - | 1423823_._4_._peg_._1510 | -
isoheptadecanoyl-lipoteichoic acid synthesis (n=24), linked, N-acetylglucosamine substituted | 24 UDP-N-acetylglucosamine + Isoheptadecanoyllipoteichoic acid (n=24), linked, unsubstituted -> 24 UDP + Isoheptadecanoyllipoteichoic acid (n=24), linked, N-acetyl-D-glucosamine | cytosol | 2.7.8.- | - | -
Lysophospholipase L2 (2-acylglycerophosphotidate, n-C18:0) | 2 H+ + Glycerol-3-phosphate + ocdca -> H2O + 2-octadecanoyl-sn-glycerol 3-phosphate | cytosol | 3.1.1.5 | - | -
Phospholipase A1 (phosphatidate, n-C18:0) (periplasm) | H+ + ocdca + 2-octadecanoyl-sn-glycerol 3-phosphate -> H2O + 1,2-dioctadecanoyl-sn-glycerol 3-phosphate | cytosol | 3.1.1.32 | - | -
CDP-diacylglycerol synthetase (n-C18:0) | CTP + 1,2-dioctadecanoyl-sn-glycerol 3-phosphate <-> PPi + H+ + CDP-1,2-dioctadecanoylglycerol | cytosol | 2.7.7.41 | 1423823_._4_._peg_._792 | -
Phosphatidate phosphatase (n-C18:0) | H2O + 1,2-dioctadecanoyl-sn-glycerol 3-phosphate -> Phosphate + H+ + 1,2-Diacyl-sn-glycerol dioctadecanoyl | cytosol | 3.1.3.4 | - | -
stearoyl-UDP-glucosyltransferase (monoglucosyl) | UDP-glucose + 1,2-Diacyl-sn-glycerol dioctadecanoyl -> UDP + Monoglucosyl-1,2 distearoylglycerol | cytosol | - | - | -
stearoyl-UDP-glucosyltransferase (diglucosyl) | UDP-glucose + Monoglucosyl-1,2 distearoylglycerol -> UDP + Diglucosyl-1,2 distearoylglycerol | cytosol | - | - | -
stearoyl-lipoteichoic acid synthesis (n=24), linked, unsubstituted | 24 CDPglycerol + Diglucosyl-1,2 distearoylglycerol <-> 24 CMP + 24 H+ + Stearoyllipoteichoic acid (n=24), linked, unsubstituted | cytosol | 2.7.8.12 | 1423823_._4_._peg_._1968 | -
stearoyl-lipoteichoic acid synthesis (n=24), linked, glucose substituted | 24 UDP-glucose + Stearoyllipoteichoic acid (n=24), linked, unsubstituted <-> 24 UDP + Stearoyllipoteichoic acid (n=24), linked, glucose substituted | cytosol | 2.4.1.52 | 1423823_._4_._peg_._1971 | -
stearoyl-lipoteichoic acid synthesis (n=24), unlinked, D-alanine substituted | 24 ATP + 24 D-Alanine + Stearoyllipoteichoic acid (n=24), linked, unsubstituted -> 24 PPi + 24 AMP + 48 H+ + Stearoyllipoteichoic acid (n=24), linked, D-alanine substituted | cytosol | - | 1423823_._4_._peg_._1510 | -
stearoyl-lipoteichoic acid synthesis (n=24), linked, N-acetylglucosamine substituted | 24 UDP-N-acetylglucosamine + Stearoyllipoteichoic acid (n=24), linked, unsubstituted -> 24 UDP + Stearoyllipoteichoic acid (n=24), linked, N-acetyl-D-glucosamine | cytosol | 2.7.8.- | - | -
anteisoheptadecanoyl-glycerol-3-phosphate O-acyltransferase | Glycerol-3-phosphate + fa12coa -> CoA + 1-anteisoheptadecanoyl-sn-glycerol 3-phosphate | cytosol | 2.3.1.15 | - | -
anteisoheptadecanoyl-CDPdiacylglycerol-serine O-phosphatidyltransferase | L-Serine + CDP-1,2-dianteisoheptadecanoylglycerol -> CMP + 2 H+ + Dianteisoheptadecanoylphosphatidylserine | cytosol | 2.7.8.8 | - | -
anteisoheptadecanoyl-phosphatidylserine decarboxylase | 2 H+ + Dianteisoheptadecanoylphosphatidylserine -> CO2 + Dianteisoheptadecanoylphosphatidylethanolamine | cytosol | 4.1.1.65 | - | -
anteisoheptadecanoyl-phosphatidic acid phosphatase | H2O + 1,2-dianteisoheptadecanoyl-sn-glycerol 3-phosphate -> Phosphate + H+ + 1,2-Dianteisoheptadecanoyl-sn-glycerol | cytosol | 3.1.3.4 | - | -
anteisoheptadecanoyl-UDP-glucosyltransferase (monoglucosyl) | UDP-glucose + 1,2-Dianteisoheptadecanoyl-sn-glycerol -> UDP + Monoglucosyl-1,2 dianteisoheptadecanoylglycerol | cytosol | - | - | -
anteisoheptadecanoyl-UDP-glucosyltransferase (diglucosyl) | UDP-glucose + Monoglucosyl-1,2 dianteisoheptadecanoylglycerol -> UDP + Diglucosyl-1,2 dianteisoheptadecanoylglycerol | cytosol | - | - | -
anteisoheptadecanoyl-lipoteichoic acid synthesis (n=24), linked, unsubstituted | 24 CDPglycerol + Diglucosyl-1,2 dianteisoheptadecanoylglycerol <-> 24 CMP + 24 H+ + Anteisoheptadecanoyllipoteichoic acid (n=24), linked, unsubstituted | cytosol | 2.7.8.12 | 1423823_._4_._peg_._1968 | -
anteisoheptadecanoyl-lipoteichoic acid synthesis (n=24), linked, glucose substituted | 24 UDP-glucose + Anteisoheptadecanoyllipoteichoic acid (n=24), linked, unsubstituted <-> 24 UDP + Anteisoheptadecanoyllipoteichoic acid (n=24), linked, glucose substituted | cytosol | 2.4.1.52 | 1423823_._4_._peg_._1971 | -
anteisoheptadecanoyl-lipoteichoic acid synthesis (n=24), unlinked, D-alanine substituted | 24 ATP + 24 D-Alanine + Anteisoheptadecanoyllipoteichoic acid (n=24), linked, unsubstituted -> 24 PPi + 24 AMP + 48 H+ + Anteisoheptadecanoyllipoteichoic acid (n=24), linked, D-alanine substituted | cytosol | - | 1423823_._4_._peg_._1510 | -
anteisoheptadecanoyl-lipoteichoic acid synthesis (n=24), linked, N-acetylglucosamine substituted | 24 UDP-N-acetylglucosamine + Anteisoheptadecanoyllipoteichoic acid (n=24), linked, unsubstituted -> 24 UDP + Anteisoheptadecanoyllipoteichoic acid (n=24), linked, N-acetyl-D-glucosamine | cytosol | 2.7.8.- | - | -
12-methyl-tetra-decanoyl-ACP:[acyl-carrier-protein] transferase | CoA + 2 H+ + 12-methyl-tetra-decanoyl-ACP <-> fa4coa + ACP | cytosol | 2.3.1.0 | 1423823_._4_._peg_._408 | -
12-methyl-tridecanoyl-ACP:[acyl-carrier-protein] transferase | CoA + 2 H+ + 12-methyl-tridecanoyl-ACP <-> fa1coa + ACP | cytosol | 2.3.1.0 | 1423823_._4_._peg_._408 | -
15-methyl-hexa-decanoyl-ACP:[acyl-carrier-protein] transferase | CoA + 2 H+ + 15-methyl-hexa-decanoyl-ACP <-> fa11coa + ACP | cytosol | 2.3.1.0 | 1423823_._4_._peg_._408 | -
14-methyl-pentadecanoyl-ACP:[acyl-carrier-protein] transferase | CoA + 2 H+ + 14-methyl-pentadecanoyl-ACP <-> fa6coa + ACP | cytosol | 2.3.1.0 | 1423823_._4_._peg_._408 | -
3-methylbutanoyl-CoA:[acyl-carrier-protein] transferase | Isovaleryl-CoA + ACP <-> CoA + H+ + isovaleryl-ACP | cytosol | 2.3.1.0 | 1423823_._4_._peg_._408 | -
3-methylbutanoyl-ACP:malonyl-[acyl-carrier-protein] C-acyltransferase (decarboxylating) | Malonyl-acyl-carrierprotein- + isovaleryl-ACP -> CO2 + ACP + 5-methyl-3-oxo-hexanoyl-ACP | cytosol | 2.3.1.0 | 1423823_._4_._peg_._405 and 1423823_._4_._peg_._410 | -
5-methyl-3-oxo-hexanoyl-ACP:NADP+ oxidoreductase | NADPH + H+ + 5-methyl-3-oxo-hexanoyl-ACP -> NADP + 5-methyl-3-hydroxy-hexanoyl-ACP | cytosol | 1.1.1.0 | - | -
5-methyl-3-hydroxy-hexanoyl-ACP hydro-lyase | 5-methyl-3-hydroxy-hexanoyl-ACP -> H2O + 5-methyl-trans-hex-2-enoyl-ACP | cytosol | 4.2.1.0 | - | -
5-methyl-trans-hex-2-enoyl-ACP:NAD+ oxidoreductase (A-specific) | NADH + H+ + 5-methyl-trans-hex-2-enoyl-ACP -> NAD + 5-methyl-hexanoyl-ACP | cytosol | 1.3.1.0 | 1423823_._4_._peg_._416 | -
5-methyl-hexanoyl-ACP:malonyl-[acyl-carrier-protein] C-acyltransferase (decarboxylating) | Malonyl-acyl-carrierprotein- + 5-methyl-hexanoyl-ACP -> CO2 + ACP + 7-methyl-3-oxo-octanoyl-ACP | cytosol | 2.3.1.0 | 1423823_._4_._peg_._405 and 1423823_._4_._peg_._410 | -
7-methyl-3-oxo-octanoyl-ACP:NADP+ oxidoreductase | NADPH + H+ + 7-methyl-3-oxo-octanoyl-ACP -> NADP + 7-methyl-3-hydroxy-octanoyl-ACP | cytosol | 1.1.1.0 | - | -
7-methyl-3-hydroxy-octanoyl-ACP hydro-lyase | 7-methyl-3-hydroxy-octanoyl-ACP -> H2O + 7-methyl-trans-oct-2-enoyl-ACP | cytosol | 4.2.1.0 | - | -
7-methyl-trans-oct-2-enoyl-ACP:NAD+ oxidoreductase (A-specific) | NADH + H+ + 7-methyl-trans-oct-2-enoyl-ACP -> NAD + 7-methyl-octanoyl-ACP | cytosol | 1.3.1.0 | 1423823_._4_._peg_._416 | -
7-methyl-octanoyl-ACP:malonyl-[acyl-carrier-protein] C-acyltransferase (decarboxylating) | Malonyl-acyl-carrierprotein- + 7-methyl-octanoyl-ACP -> CO2 + ACP + 9-methyl-3-oxo-decanoyl-ACP | cytosol | 2.3.1.0 | 1423823_._4_._peg_._405 and 1423823_._4_._peg_._410 | -
9-methyl-3-oxo-decanoyl-ACP:NADP+ oxidoreductase | NADPH + H+ + 9-methyl-3-oxo-decanoyl-ACP -> NADP + 9-methyl-3-hydroxy-decanoyl-ACP | cytosol | 1.1.1.0 | - | -
9-methyl-3-hydroxy-decanoyl-ACP hydro-lyase | 9-methyl-3-hydroxy-decanoyl-ACP -> H2O + 9-methyl-trans-dec-2-enoyl-ACP | cytosol | 4.2.1.0 | - | -
9-methyl-trans-dec-2-enoyl-ACP:NAD+ oxidoreductase (A-specific) | NADH + H+ + 9-methyl-trans-dec-2-enoyl-ACP -> NAD + 9-methyl-decanoyl-ACP | cytosol | 1.3.1.0 | 1423823_._4_._peg_._416 | -
9-methyl-decanoyl-ACP:malonyl-[acyl-carrier-protein] C-acyltransferase (decarboxylating) | Malonyl-acyl-carrierprotein- + 9-methyl-decanoyl-ACP -> CO2 + ACP + 11-methyl-3-oxo-dodecanoyl-ACP | cytosol | 2.3.1.0 | 1423823_._4_._peg_._405 and 1423823_._4_._peg_._410 | -
11-methyl-3-oxo-dodecanoyl-ACP:NADP+ oxidoreductase | NADPH + H+ + 11-methyl-3-oxo-dodecanoyl-ACP -> NADP + 11-methyl-3-hydroxy-dodecanoyl-ACP | cytosol | 1.1.1.0 | - | -
11-methyl-3-hydroxy-dodecanoyl-ACP hydro-lyase | 11-methyl-3-hydroxy-dodecanoyl-ACP -> H2O + 11-methyl-trans-dodec-2-enoyl-ACP | cytosol | 4.2.1.0 | - | -
11-methyl-trans-dodec-2-enoyl-ACP:NAD+ oxidoreductase (A-specific) | NADH + H+ + 11-methyl-trans-dodec-2-enoyl-ACP -> NAD + 11-methyl-dodecanoyl-ACP | cytosol | 1.3.1.0 | 1423823_._4_._peg_._416 | -
11-methyl-dodecanoyl-ACP:malonyl-[acyl-carrier-protein] C-acyltransferase (decarboxylating) | Malonyl-acyl-carrierprotein- + 11-methyl-dodecanoyl-ACP -> CO2 + ACP + 13-methyl-3-oxo-tetra-decanoyl-ACP | cytosol | 2.3.1.0 | 1423823_._4_._peg_._405 and 1423823_._4_._peg_._410 | -
13-methyl-3-oxo-tetra-decanoyl-ACP:NADP+ oxidoreductase | NADPH + H+ + 13-methyl-3-oxo-tetra-decanoyl-ACP -> NADP + 13-methyl-3-hydroxy-tetra-decanoyl-ACP | cytosol | 1.1.1.0 | - | -
13-methyl-3-hydroxy-tetra-decanoyl-ACP hydro-lyase | 13-methyl-3-hydroxy-tetra-decanoyl-ACP -> H2O + 13-methyl-trans-tetra-dec-2-enoyl-ACP | cytosol | 4.2.1.0 | - | -
13-methyl-trans-tetra-dec-2-enoyl-ACP:NAD+ oxidoreductase (A-specific) | NADH + H+ + 13-methyl-trans-tetra-dec-2-enoyl-ACP -> NAD + 13-methyl-tetra-decanoyl-ACP | cytosol | 1.3.1.0 | 1423823_._4_._peg_._416 | -
13-methyl-tetra-decanoyl-ACP:malonyl-[acyl-carrier-protein] C-acyltransferase (decarboxylating) | Malonyl-acyl-carrierprotein- + 13-methyl-tetra-decanoyl-ACP -> CO2 + ACP + 15-methyl-3-oxo-hexa-decanoyl-ACP | cytosol | 2.3.1.0 | 1423823_._4_._peg_._405 and 1423823_._4_._peg_._410 | -
15-methyl-3-oxo-hexa-decanoyl-ACP:NADP+ oxidoreductase | NADPH + H+ + 15-methyl-3-oxo-hexa-decanoyl-ACP -> NADP + 15-methyl-3-hydroxy-hexa-decanoyl-ACP | cytosol | 1.1.1.0 | - | -
15-methyl-3-hydroxy-hexa-decanoyl-ACP hydro-lyase | 15-methyl-3-hydroxy-hexa-decanoyl-ACP -> H2O + 15-methyl-trans-hexa-dec-2-enoyl-ACP | cytosol | 4.2.1.0 | - | -
15-methyl-trans-hexa-dec-2-enoyl-ACP:NAD+ oxidoreductase (A-specific) | NADH + H+ + 15-methyl-trans-hexa-dec-2-enoyl-ACP -> NAD + 15-methyl-hexa-decanoyl-ACP | cytosol | 1.3.1.0 | 1423823_._4_._peg_._416 | -
4-methyl-3-oxo-hexanoyl-ACP:NADP+ oxidoreductase | NADPH + H+ + 4-methyl-3-oxo-hexanoyl-ACP -> NADP + 4-methyl-3-hydroxy-hexanoyl-ACP | cytosol | 1.1.1.0 | - | -
4-methyl-3-hydroxy-hexanoyl-ACP hydro-lyase | 4-methyl-3-hydroxy-hexanoyl-ACP -> H2O + 4-methyl-trans-hex-2-enoyl-ACP | cytosol | 4.2.1.0 | - | -
4-methyl-trans-hex-2-enoyl-ACP:NAD+ oxidoreductase (A-specific) | NADH + H+ + 4-methyl-trans-hex-2-enoyl-ACP -> NAD + 4-methyl-hexanoyl-ACP | cytosol | 1.3.1.0 | 1423823_._4_._peg_._416 | -
4-methyl-hexanoyl-ACP:malonyl-[acyl-carrier-protein] C-acyltransferase (decarboxylating) | Malonyl-acyl-carrierprotein- + 4-methyl-hexanoyl-ACP -> CO2 + ACP + 6-methyl-3-oxo-octanoyl-ACP | cytosol | 2.3.1.0 | 1423823_._4_._peg_._405 and 1423823_._4_._peg_._410 | -
6-methyl-3-oxo-octanoyl-ACP:NADP+ oxidoreductase | NADPH + H+ + 6-methyl-3-oxo-octanoyl-ACP -> NADP + 6-methyl-3-hydroxy-octanoyl-ACP | cytosol | 1.1.1.0 | - | -
6-methyl-3-hydroxy-octanoyl-ACP hydro-lyase | 6-methyl-3-hydroxy-octanoyl-ACP -> H2O + 6-methyl-trans-oct-2-enoyl-ACP | cytosol | 4.2.1.0 | - | -
6-methyl-trans-oct-2-enoyl-ACP:NAD+ oxidoreductase (A-specific) | NADH + H+ + 6-methyl-trans-oct-2-enoyl-ACP -> NAD + 6-methyl-octanoyl-ACP | cytosol | 1.3.1.0 | 1423823_._4_._peg_._416 | -
6-methyl-octanoyl-ACP:malonyl-[acyl-carrier-protein] C-acyltransferase (decarboxylating) | Malonyl-acyl-carrierprotein- + 6-methyl-octanoyl-ACP -> CO2 + ACP + 8-methyl-3-oxo-decanoyl-ACP | cytosol | 2.3.1.0 | 1423823_._4_._peg_._405 and 1423823_._4_._peg_._410 | -